Pathway: Atrazine degradation - Streptomyces sp. VB1
KEGG pathway stvb00791
Organism: Streptomyces sp. VB1 (Prokaryotes > Bacteria > Actinomycetota > Streptomyces)
Derived from the reference map by orthology, which does not show that the pathway is active here.
Only part of this genome's gene assignments is listed here.
Class: Metabolism > Xenobiotics biodegradation and metabolism

[Reactions]
  Urea => CO2. Urea + H2O <=> CO2 + 2 Ammonia (R00131, EC 3.5.1.5). Catalysed by urease subunit beta: OH133_34210.
  Urea => HCO3-. Urea + 2 H2O <=> HCO3- + 2 Ammonia (R13420, EC 3.5.1.5). Catalysed by urease subunit beta: OH133_34210.
